# Cardiolipin Biosynthesis CL(8:0/13:0/i-18:0/i-19:0) (SMP0671260)

Organism: Rattus norvegicus
Category: Metabolite Pathway / Metabolic
Propagated by homology from SMP0228789

## Summary
Cardiolipin (CL) is an important component of the inner mitochondrial membrane where it constitutes about 20% of the total lipid composition. It is essential for the optimal function of numerous enzymes that are involved in mitochondrial energy metabolism (Wikipedia). Cardiolipin biosynthesis occurs mainly in the mitochondria, but there also exists an alternative synthesis route for CDP-diacylglycerol that takes place in the endoplasmic reticulum. This second route may supplement this pathway. All membrane-localized enzymes are coloured dark green in the image. First, dihydroxyacetone phosphate (or glycerone phosphate) from glycolysis is used by the cytosolic enzyme glycerol-3-phosphate dehydrogenase [NAD(+)] to synthesize sn-glycerol 3-phosphate. Second, the mitochondrial outer membrane enzyme glycerol-3-phosphate acyltransferase esterifies an acyl-group to the sn-1 position of sn-glycerol 3-phosphate to form 1-acyl-sn-glycerol 3-phosphate (lysophosphatidic acid or LPA). Third, the enzyme 1-acyl-sn-glycerol-3-phosphate acyltransferase converts LPA into phosphatidic acid (PA or 1,2-diacyl-sn-glycerol 3-phosphate) by esterifying an acyl-group to the sn-2 position of the glycerol backbone. PA is then transferred to the inner mitochondrial membrane to continue cardiolipin synthesis. Fourth, magnesium-dependent phosphatidate cytidylyltransferase catalyzes the conversion of PA into CDP-diacylglycerol. Fifth, CDP-diacylglycerol--glycerol-3-phosphate 3-phosphatidyltransferase synthesizes phosphatidylglycerophosphate (PGP). Sixth, phosphatidylglycerophosphatase and protein-tyrosine phosphatase dephosphorylates PGP to form phosphatidylglycerol (PG). Last, cardiolipin synthase catalyzes the synthesis of cardiolipin by transferring a phosphatidyl group from a second CDP-diacylglycerol to PG. It requires a divalent metal cation cofactor.

## References
PMID 15057822, PMID 22673903, PMID 15489334, PMID 15632090